One subsystem of KBase model GCF_000255295.1, a genome-scale metabolic model of Corallococcus coralloides DSM 2259: 6 reactions and 15 genes.
The model file names no subsystems; reactions are grouped by the subsystem or pathway that their identifiers have in BiGG, VMH, KEGG or MetaCyc, so a group may be only a fragment of its pathway.

- NAD + (S)-3-Hydroxybutyryl-CoA ⇌ NADH + H+ + Acetoacetyl-CoA in the cytosol. (S)-3-Hydroxybutanoyl-CoA:NAD+ oxidoreductase (EC 1.1.1.211, 1.1.1.35), encoded by COCOR_RS10805 and COCOR_RS10955 and COCOR_RS11770. KEGG R01975.
- 2 Acetyl-CoA ⇌ CoA + Acetoacetyl-CoA in the cytosol. Acetyl-CoA:acetyl-CoA C-acetyltransferase (EC 2.3.1.9), encoded by (COCOR_RS11775 and COCOR_RS08545 and COCOR_RS20970 and COCOR_RS10950 and COCOR_RS32025 and COCOR_RS25455 and COCOR_RS10810) or (COCOR_RS11775 and COCOR_RS10810 and COCOR_RS08545 and COCOR_RS20970 and COCOR_RS10950 and COCOR_RS32025). KEGG R00238.
- NADH + H+ + (2E)-Octenoyl-CoA → NAD + Octanoyl-CoA in the cytosol. acyl-CoA dehydrogenase (octanoyl-CoA), encoded by COCOR_RS33905.
- NADH + H+ + (2E)-Tetradecenoyl-CoA → NAD + Myristoyl-CoA in the cytosol. acyl-CoA dehydrogenase (tetradecanoyl-CoA), encoded by COCOR_RS33905.
- (S)-3-Hydroxybutyryl-CoA ⇌ (R)-3-Hydroxybutanoyl-CoA in the cytosol. (S)-3-Hydroxybutanoyl-CoA 3-epimerase (EC 5.1.2.3), encoded by COCOR_RS10955 and COCOR_RS10805. KEGG R03276.
- (S)-3-Hydroxybutyryl-CoA ⇌ H2O + Crotonyl-CoA in the cytosol. (S)-3-Hydroxybutanoyl-CoA hydro-lyase (EC 4.2.1.-, 4.2.1.17, 4.2.1.55), encoded by COCOR_RS10955 and COCOR_RS01260 and COCOR_RS10840 and COCOR_RS30270 and COCOR_RS30400. KEGG R03026.

Genes: COCOR_RS10805, COCOR_RS10955, COCOR_RS11770, COCOR_RS11775, COCOR_RS08545, COCOR_RS20970, COCOR_RS10950, COCOR_RS32025, COCOR_RS25455, COCOR_RS10810, COCOR_RS33905, COCOR_RS01260, COCOR_RS10840, COCOR_RS30270, COCOR_RS30400

Subsystem: Fatty Acid Degradation